Reactions with no subsystem in Streptococcus pneumoniae GA44452
Subsystem of AGORA2 Streptococcus pneumoniae GA44452, a genome-scale metabolic model of Streptococcus pneumoniae GA44452, version 2.01. It holds 4 reactions and 5 genes.

reaction | equation | compartment | EC | gene rule | PMID
ATPS4: ATP synthase (four protons for one ATP) | ADP [cytosol] + 4 H+ [extracellular space] + phosphate [cytosol] -> ATP [cytosol] + H2O [cytosol] + 3 H+ [cytosol] | several | 3.6.3.14 | SPAR84_RS10475 and SPAR84_RS10480 and unknown gene and SPAR84_RS10495 and unknown genes and SPAR84_RS10485 and unknown gene and SPAR84_RS10490 | -
TMAOR1: Trimethylamine N-oxide reductase (menaquinol 8) | H+ + Menaquinol 8 + Trimethylamine N-oxide -> H2O + Menaquinone 8 + trimethylamine | cytosol | 1.6.6.9 | - | -
bio1 | 0.0079397 10-Formyltetrahydrofolate + 0.0079397 2-Demethylmenaquinone 8 + 0.0079397 5-Methyltetrahydrofolate + 0.0079397 acyl carrier protein + 0.0018061 Peptidoglycan polymer (n subunits) + 0.0079397 Adenosylcobalamin + 0.0018061 Anteisoheptadecanoyllipoteichoic acid (n=24), linked, unsubstituted + 0.0018061 Anteisoheptadecanoyllipoteichoic acid (n=24), linked, N-acetyl-D-glucosamine + 0.0018061 Anteisoheptadecanoyllipoteichoic acid (n=24), linked, D-alanine substituted + 0.0018061 Anteisoheptadecanoyllipoteichoic acid (n=24), linked, glucose substituted + 0.26756 L-alanine + 0.0079397 S-Adenosyl-L-methionine + 0.1934 L-arginine + 0.14833 L-asparagine + 0.14833 L-aspartate + 41.2914 ATP + 0.0079397 calcium(2+) + 0.0079397 Chloride + 0.0085871 cardiolipin (tetraoctadecanoyl, n-C18:0) + 0.0085871 cardiolipin (14-methyl-hexadecanoyl, anteiso-C17) + 0.0085871 cardiolipin (15-methyl-hexadecanoyl, iso-C17) + 0.0079397 CoA + 0.0079397 Co2+ + 0.026124 CTP + 0.0079397 Cu2+ + 0.056954 L-cysteine + 0.016233 dATP + 0.010643 dCTP + 0.010643 dGTP + DNA replication + 0.016233 dTTP + 0.0079397 FAD + 0.0079397 Fe2+ + 0.0079397 Fe3+ + 0.261 L-glutamine + 0.261 L-glutamate + 0.40933 Glycine + 0.0018061 glycerol teichoic acid (n=45), linked, unsubstituted + 0.0018061 glycerol teichoic acid (n=45), linked, D-ala substituted + 0.0018061 glycerol teichoic acid (n=45), linked, glucose substituted + 0.0079397 Reduced glutathione + 0.042403 GTP + 41.257 H+ + 0.081948 L-histidine + 0.0018061 Isoheptadecanoyllipoteichoic acid (n=24), linked, unsubstituted + 0.0018061 Isoheptadecanoyllipoteichoic acid (n=24), linked, N-acetyl-D-glucosamine + 0.0018061 Isoheptadecanoyllipoteichoic acid (n=24), linked, D-alanine substituted + 0.0018061 Isoheptadecanoyllipoteichoic acid (n=24), linked, glucose substituted + 0.27043 L-isoleucine + 0.0079397 potassium + 0.34746 L-leucine + 0.3237 L-lysine + 0.1135 L-methionine + 0.0079397 magnesium + 0.0079397 Mn2+ + 0.0079397 Menaquinone 8 + 0.0079397 NAD+ + 0.0079397 NADP+ + 0.0085871 phosphatidylethanolamine (dioctadecanoyl, n-C18:0) + 0.0085871 Phosphatidylethanolamine (14-methyl-hexadecanoyl, anteiso-C17) + 0.0085871 Phosphatidylethanolamine (15-methyl-hexadecanoyl, iso-C17) + 0.0085871 Phosphatidylglycerol (dioctadecanoyl, n-C18:0) + 0.0085871 Phosphatidylglycerol (14-methyl-hexadecanoyl, anteiso-C17) + 0.0085871 Phosphatidylglycerol (15-methyl-hexadecanoyl, iso-C17) + 0.17619 L-phenylalanine + 0.0079397 Protoheme + 0.16103 L-proline + Protein biosynthesis + 0.0079397 Putrescine + 0.0079397 Pyridoxal 5-phosphate + 0.0079397 Ubiquinone-8 + 0.0079397 Riboflavin + RNA transcription + 0.21675 L-serine + 0.0079397 Siroheme + 0.0079397 sulfate + 0.0079397 Spermidine + 0.0018061 Stearoyllipoteichoic acid (n=24), linked, unsubstituted + 0.0018061 Stearoyllipoteichoic acid (n=24), linked, N-acetyl-D-glucosamine + 0.0018061 Stearoyllipoteichoic acid (n=24), linked, D-alanine substituted + 0.0018061 Stearoyllipoteichoic acid (n=24), linked, glucose substituted + 0.0018061 minor teichoic acid (acetylgalactosamine glucose phosphate, n=30) + 0.0079397 5,6,7,8-Tetrahydrofolate + 0.0079397 Thiamine diphosphate + 0.18684 L-threonine + 0.054496 L-tryptophan + 0.11104 L-tyrosine + 0.0018061 Undecaprenyl diphosphate + 0.028225 UTP + 0.30772 L-valine + 0.0079397 Zinc -> 0.0072242 Peptidoglycan polymer (n-1 subunits) + 41.257 ADP + 0.0079397 apoprotein + Produced biomass + 0.0079397 Cobinamide + 0.0079397 5,6-Dimethylbenzimidazole + 45.354 H2O + 41.2491 phosphate + 0.1849 Diphosphate | cytosol | - | - | -
TMAOR2: Trimethylamine N-oxide reductase (demethylmenaquinol 8) | 2-Demethylmenaquinol 8 + H+ + Trimethylamine N-oxide -> 2-Demethylmenaquinone 8 + H2O + trimethylamine | cytosol | 1.6.6.9 | - | -